Leptolyngbya_sp.O-77 (paromita98/RECONSTRUCTION-OF-GENOME-SCALE-METABOLIC-MODEL): L-proline biosynthesis I
Organism: an organism or community that the file does not name
9 reactions and 3 genes.

1. ATP:L-glutamate 5-phosphotransferase (rxn00179_c0), EC 2.7.2.11
   ATP + L-Glutamate <-> ADP + L-Glutamyl 5-phosphate  (cytosol)
   Genes: NZ_AP017367_1_3039739_3038579

2. L-glutamate-5-semialdehyde:NADP+ 5-oxidoreductase (phosphorylating) (rxn02373_c0), EC 1.2.1.41
   H+ + NADPH + L-Glutamyl 5-phosphate -> Phosphate + NADP + L-Glutamate5-semialdehyde  (cytosol)
   Genes: NZ_AP017367_1_3312724_3311654

3. L-glutamate 5-semialdehyde dehydratase (spontaneous) (rxn02374_c0)
   L-Glutamate5-semialdehyde -> H2O + H+ + 1-Pyrroline-5-carboxylate  (cytosol)

4. L-Proline:NAD+ 5-oxidoreductase (rxn00929_c0), EC 1.5.1.2
   2 H+ + NADH + 1-Pyrroline-5-carboxylate -> NAD + L-Proline  (cytosol)
   Genes: NZ_AP017367_1_2927661_2926867

5. proline oxidase (rxn13741_c0), EC 1.5.1.2
   L-Proline + Ubiquinone-8 -> H+ + 1-Pyrroline-5-carboxylate + Ubiquinol-8  (cytosol)
   Genes: NZ_AP017367_1_2927661_2926867

6. L-Proline:NADP+ 5-oxidoreductase (rxn00931_c0), EC 1.5.1.2
   2 H+ + NADPH + 1-Pyrroline-5-carboxylate -> NADP + L-Proline  (cytosol)
   Genes: NZ_AP017367_1_2927661_2926867

7. trans-4-Hydroxy-L-proline:NAD+ 5-oxidoreductase (rxn02356_c0), EC 1.5.1.2
   NAD + trans-4-Hydroxy-L-proline -> 2 H+ + NADH + 3-Hydroxy-L-1-pyrroline-5-carboxylate  (cytosol)
   Genes: NZ_AP017367_1_2927661_2926867

8. trans-4-Hydroxy-L-proline:NADP+ 5-oxidoreductase (rxn02358_c0), EC 1.5.1.2
   NADP + trans-4-Hydroxy-L-proline -> 2 H+ + NADPH + 3-Hydroxy-L-1-pyrroline-5-carboxylate  (cytosol)
   Genes: NZ_AP017367_1_2927661_2926867

9. (S)-4-Amino-5-oxopentanoate:NADP+ 5-oxidoreductase (rxn02990_c0), EC 1.2.1.41
   NADPH + L-Glutamyl 1-phosphate -> Phosphate + NADP + L-Glutamate1-semialdehyde  (cytosol)
   Genes: NZ_AP017367_1_3312724_3311654

Genes: NZ_AP017367_1_3039739_3038579, NZ_AP017367_1_2927661_2926867, NZ_AP017367_1_3312724_3311654